# Starch and sucrose metabolism - Burkholderia thailandensis 2003015869
KEGG pathway btha00500
Organism: Burkholderia thailandensis 2003015869 (Prokaryotes > Bacteria > Betaproteobacteria > Burkholderia)
Projected from a reference pathway through KEGG orthologs, so not all of it need apply to this organism.
Class: Metabolism > Carbohydrate metabolism

Glycogen biosynthesis, glucose-1P => glycogen/starch (module M00854, partly present)
Step 1: D-Glucose 1-phosphate => UDP-glucose. UTP + D-Glucose 1-phosphate <=> Diphosphate + UDP-glucose (R00289, EC 2.7.7.9). Catalysed by UTP--glucose-1-phosphate uridylyltransferase: DR62_2610, DR62_499, DR62_5653.
Step 2: UDP-glucose => Amylose. Reaction R00292. No gene is listed for this step.
Step 3: From the substrate of step 1: D-Glucose 1-phosphate => ADP-glucose. Reaction R00948. No gene is listed for this step.
Step 4: ADP-glucose => Amylose. ADP-glucose + Amylose <=> ADP + Amylose (R02421, EC 2.4.1.21). Catalysed by starch synthase: DR62_3974.
Step 5: Amylose <=> Starch (R02110, EC 2.4.1.18). Catalysed by 1,4-alpha-glucan branching enzyme: DR62_3975.

Glycogen degradation, glycogen => glucose-6P (module M00855, partly present)
Step 1: Starch => D-Glucose 1-phosphate. Starch + Orthophosphate <=> Amylose + D-Glucose 1-phosphate (R02111, EC 2.4.1.1). Catalysed by glycogen phosphorylase: DR62_3973; glycogen debranching enzyme: DR62_3976.
Step 2: D-Glucose 1-phosphate <=> D-Glucose 6-phosphate (R08639, EC 5.4.2.2). Catalysed by phosphomannomutase / phosphoglucomutase: DR62_392.

Further reactions
  D-Glucose 1-phosphate => CDP-glucose. CTP + D-Glucose 1-phosphate <=> Diphosphate + CDP-glucose (R00956, EC 2.7.7.33). Catalysed by glucose-1-phosphate cytidylyltransferase: DR62_4439.
  D-Glucose => D-Glucose 6-phosphate. ATP + D-Glucose <=> ADP + D-Glucose 6-phosphate (R00299, EC 2.7.1.2). Catalysed by glucokinase: DR62_318.
  alpha,alpha-Trehalose => D-Glucose. alpha,alpha-Trehalose + H2O <=> 2 D-Glucose (R00010, EC 3.2.1.28). Catalysed by alpha,alpha-trehalase: DR62_4200.
  D-Glucose 6-phosphate <=> D-Fructose 6-phosphate (R00771, EC 5.3.1.9). Catalysed by glucose-6-phosphate isomerase: DR62_3101.
  UDP-glucose + D-Glucose 6-phosphate => alpha,alpha'-Trehalose 6-phosphate. UDP-glucose + alpha-D-Glucose 6-phosphate <=> UDP + alpha,alpha'-Trehalose 6-phosphate (R02737, EC 2.4.1.15). Catalysed by trehalose 6-phosphate synthase: DR62_2113, DR62_99.
  alpha,alpha'-Trehalose 6-phosphate => alpha,alpha-Trehalose. alpha,alpha'-Trehalose 6-phosphate + H2O <=> alpha,alpha-Trehalose + Orthophosphate (R02778, EC 3.1.3.12). Catalysed by trehalose 6-phosphate phosphatase: DR62_100.
  Cellobiose => D-Glucose. Cellobiose + H2O <=> 2 D-Glucose (R00306, EC 3.2.1.21). Catalysed by beta-glucosidase: DR62_5678.
  Cellodextrin => Cellobiose + D-Glucose. Cellodextrin + (n-2) H2O <=> (n-2) D-Glucose + Cellobiose (R02887, EC 3.2.1.21). Catalysed by beta-glucosidase: DR62_5678.
  Starch => D-Glucose. Starch + H2O <=> D-Glucose + Starch (R01790, EC 3.2.1.3). Catalysed by glucoamylase: DR62_5130.
  Dextrin => D-Glucose. Dextrin + H2O <=> D-Glucose + Dextrin (R01791, EC 3.2.1.3). Catalysed by glucoamylase: DR62_5130.
  D-Fructose => D-Fructose 6-phosphate. ATP + D-Fructose <=> ADP + D-Fructose 6-phosphate (R00760, EC 2.7.1.4). Catalysed by fructokinase: DR62_1493, DR62_1888.
  Sucrose => Levan + D-Glucose. D-Glucose + Levan <=> Sucrose + Levan (R05140, EC 2.4.1.10). Catalysed by levansucrase: DR62_4330.
  UDP-glucose => Cellulose. UDP-glucose + Cellulose <=> UDP + Cellulose (R02889, EC 2.4.1.12). Catalysed by cellulose synthase (UDP-forming): DR62_5744.
  beta-D-Glucoside => D-Glucose. beta-D-Glucoside + H2O <=> D-Glucose + ROH (R03527, EC 3.2.1.21). Catalysed by beta-glucosidase: DR62_5678.
